blankName (saracardoso/Metabolic_Models): Glycosphingolipid biosynthesis-lacto and neolacto series
Organism: Homo sapiens
40 reactions and 25 genes.

1. MAR00859, EC 2.4.1.206
   LacCer pool + UDP-N-acetylglucosamine → H+ + lc3Cer + UDP  (cytosol)
   Genes: B3GNT5 Closed in the default model.

2. MAR00860, EC 2.4.1.86
   lc3Cer + UDP-galactose → H+ + lc4Cer + UDP  (cytosol)
   Genes: B3GALT2 or B3GALT1 or B3GALT5 Closed in the default model.

3. MAR00864, EC 2.4.1.69
   GDP-L-fucose + lc4Cer → GDP + H+ + IV2Fuc-Lc4Cer  (cytosol)
   Genes: FUT1 or FUT2 Closed in the default model.

4. MAR00867, EC 2.4.1.40
   IV2Fuc-Lc4Cer + UDP-N-acetyl-D-galactosamine → H+ + type I A glycolipid + UDP  (cytosol)
   Genes: ABO Closed in the default model.

5. MAR00870, EC 2.4.1.65
   GDP-L-fucose + type I A glycolipid → fucacgalfucgalacglcgalgluside heparan sulfate + GDP + H+  (cytosol)
   Genes: FUT5 or FUT6 or FUT3 Closed in the default model.

6. MAR00868, EC 2.4.1.37
   IV2Fuc-Lc4Cer + UDP-galactose → H+ + type I B glycolipid + UDP  (cytosol)
   Genes: ABO Closed in the default model.

7. MAR00865, EC 2.4.1.87
   lc4Cer + UDP-galactose → G00038 + H+ + UDP  (cytosol)
   Genes: GBGT1 Closed in the default model.

8. MAR00866, EC 2.4.1.69
   G00038 + GDP-L-fucose → GDP + H+ + type I B glycolipid  (cytosol)
   Genes: FUT1 or FUT2 Closed in the default model.

9. MAR00875, EC 2.4.1.-
   lc3Cer + UDP-galactose → H+ + paragloboside + UDP  (cytosol)
   Genes: B4GALT1 or B4GALT2 or B4GALT4 or B4GALT3 Closed in the default model.

10. MAR00876, EC 2.4.99.10
   CMP-N-acetylneuraminate + paragloboside → CMP + H+ + sialyl-3-paragloboside  (cytosol)
   Genes: ST3GAL6 Closed in the default model.

11. MAR00877, EC 2.4.99.8
   CMP-N-acetylneuraminate + sialyl-3-paragloboside → 3,8-LD1 + CMP + H+  (cytosol)
   Genes: ST8SIA1 Closed in the default model.

12. MAR00878, EC 2.4.1.152, 2.4.1.-
   GDP-L-fucose + sialyl-3-paragloboside → GDP + H+ + IV3NeuAc,III3Fuc-nLc4Cer  (cytosol)
   Genes: FUT9 or FUT7 or FUT4 Closed in the default model.

13. MAR00883, EC 2.4.1.69
   GDP-L-fucose + paragloboside → GDP + H+ + IV2Fuc-nLc4Cer  (cytosol)
   Genes: FUT1 or FUT2 Closed in the default model.

14. MAR00884, EC 2.4.1.40
   IV2Fuc-nLc4Cer + UDP-N-acetyl-D-galactosamine → H+ + type II A antigen + UDP  (cytosol)
   Genes: ABO Closed in the default model.

15. MAR00885, EC 2.4.1.-
   type II A antigen + UDP-galactose → G00057 + H+ + UDP  (cytosol) Closed in the default model.

16. MAR00886, EC 2.4.1.69
   G00057 + GDP-L-fucose → GDP + H+ + type III H glycolipid  (cytosol)
   Genes: FUT1 or FUT2 Closed in the default model.

17. MAR00887, EC 2.4.1.40
   type III H glycolipid + UDP-N-acetyl-D-galactosamine → H+ + type III A glycolipid + UDP  (cytosol)
   Genes: ABO Closed in the default model.

18. MAR00889, EC 2.4.1.149, 2.4.1.-
   paragloboside + UDP-N-acetylglucosamine → H+ + nLc5Cer + UDP  (cytosol)
   Genes: B3GNT2 or B4GAT1 or B3GNT4 or B3GNT3 Closed in the default model.

19. MAR00890, EC 2.4.1.-
   nLc5Cer + UDP-galactose → H+ + nLc6Cer + UDP  (cytosol)
   Genes: B4GALT1 or B4GALT2 or B4GALT4 or B4GALT3 Closed in the default model.

20. MAR00891, EC 2.4.1.149, 2.4.1.-
   nLc6Cer + UDP-N-acetylglucosamine → H+ + nLc7Cer + UDP  (cytosol)
   Genes: B3GNT2 or B4GAT1 or B3GNT4 or B3GNT3 Closed in the default model.

21. MAR00892, EC 2.4.1.-
   nLc7Cer + UDP-galactose → H+ + nLc8Cer + UDP  (cytosol)
   Genes: B3GNT3 Closed in the default model.

22. MAR00893, EC 2.4.1.152, 2.4.1.65, 2.4.1.-
   GDP-L-fucose + nLc8Cer → G00084 + GDP + H+  (cytosol)
   Genes: FUT5 or FUT6 or FUT3 or FUT9 or FUT4 Closed in the default model.

23. MAR00894, EC 2.4.1.152, 2.4.1.65, 2.4.1.-
   G00084 + GDP-L-fucose → G00085 + GDP + H+  (cytosol)
   Genes: FUT5 or FUT6 or FUT3 or FUT9 or FUT4 Closed in the default model.

24. MAR00895, EC 2.4.1.152, 2.4.1.65, 2.4.1.-
   G00085 + GDP-L-fucose → G00086 + GDP + H+  (cytosol)
   Genes: FUT5 or FUT6 or FUT3 or FUT9 or FUT4 Closed in the default model.

25. MAR00898, EC 2.4.1.69
   GDP-L-fucose + nLc6Cer → GDP + H+ + VI2Fuc-nLc6  (cytosol)
   Genes: FUT1 or FUT2 Closed in the default model.

26. MAR00899, EC 2.4.1.152, 2.4.1.65, 2.4.1.-
   GDP-L-fucose + VI2Fuc-nLc6 → G00081 + GDP + H+  (cytosol)
   Genes: FUT5 or FUT6 or FUT3 or FUT9 or FUT4 Closed in the default model.

27. MAR00900, EC 2.4.1.152, 2.4.1.65, 2.4.1.-
   G00081 + GDP-L-fucose → G00082 + GDP + H+  (cytosol)
   Genes: FUT5 or FUT6 or FUT3 or FUT9 or FUT4 Closed in the default model.

28. MAR00901, EC 2.4.1.37
   UDP-galactose + VI2Fuc-nLc6 → G00083 + H+ + UDP  (cytosol)
   Genes: ABO Closed in the default model.

29. MAR00902, EC 2.4.1.40
   UDP-N-acetyl-D-galactosamine + VI2Fuc-nLc6 → G00072 + H+ + UDP  (cytosol)
   Genes: ABO Closed in the default model.

30. MAR00903, EC 2.4.1.-
   G00072 + UDP-galactose → G00073 + H+ + UDP  (cytosol) Closed in the default model.

31. MAR00904, EC 2.4.1.69
   G00073 + GDP-L-fucose → G00074 + GDP + H+  (cytosol)
   Genes: FUT1 or FUT2 Closed in the default model.

32. MAR00905, EC 2.4.1.40
   G00074 + UDP-N-acetyl-D-galactosamine → H+ + type IIIAb + UDP  (cytosol)
   Genes: ABO Closed in the default model.

33. MAR00906, EC 2.4.1.150
   nLc6Cer + UDP-N-acetylglucosamine → G00077 + H+ + UDP  (cytosol)
   Genes: GCNT2 Closed in the default model.

34. MAR00907, EC 2.4.1.-
   G00077 + UDP-galactose → H+ + iso-nLc8Cer + UDP  (cytosol) Closed in the default model.

35. MAR00908, EC 2.4.1.69
   GDP-L-fucose + iso-nLc8Cer → GDP + H+ + monofucosyllactoisooctaosylceramide  (cytosol)
   Genes: FUT1 or FUT2 Closed in the default model.

36. MAR00909, EC 2.4.1.69
   GDP-L-fucose + monofucosyllactoisooctaosylceramide → G00079 + GDP + H+  (cytosol)
   Genes: FUT1 or FUT2 Closed in the default model.

37. MAR00910, EC 2.4.99.10
   CMP-N-acetylneuraminate + nLc6Cer → CMP + H+ + VI3NeuAc-nLc6Cer  (cytosol)
   Genes: ST3GAL6 Closed in the default model.

38. MAR00911, EC 2.4.1.152, 2.4.1.65, 2.4.1.-
   GDP-L-fucose + nLc6Cer → GDP + H+ + III3Fuc-nLc6Cer  (cytosol)
   Genes: FUT5 or FUT6 or FUT3 or FUT9 or FUT4 Closed in the default model.

39. MAR00873, EC 2.4.1.65
   G00040 + GDP + H+ → GDP-L-fucose + type I B glycolipid  (cytosol)
   Genes: FUT5 or FUT6 or FUT3 Closed in the default model.

40. MAR00912, EC 2.4.1.23
   sphingosine + UDP-galactose → H+ + psychosine + UDP  (cytosol) Closed in the default model.

Genes: B3GNT5, B3GALT2, B3GALT1, B3GALT5, FUT1, FUT2, GBGT1, ABO, FUT5, FUT6, FUT3, B4GALT1, B4GALT2, B4GALT4, B4GALT3, ST3GAL6, ST8SIA1, FUT9, FUT7, FUT4, B3GNT2, B4GAT1, B3GNT4, B3GNT3, GCNT2